Ascorbate and aldarate metabolism in Escherichia coli 99 0713
Subsystem of AGORA2 Escherichia coli 99 0713, a genome-scale metabolic model of Escherichia coli 99 0713, version 2.01. It holds 8 reactions and 12 genes.

reaction | equation | compartment | EC | gene rule | PMID
2DDPENTHL: 2-Dehydro-3-deoxy-L-arabinonate hydro-lyase | 2-Dehydro-3-deoxy-L-pentonate => 2,5-Dioxopentanoate + H2O | cytosol | 4.2.1.43 | WP_000169624.1 or BE07_RS11440 or BE07_RS11535 or WP_000048190.1 | -
ASCBPL: L-ascorbate 6-phosphate lactonase | L-ascorbate-6-phosphate + H2O => 3-keto-L-gulonate-6-phosphate + H+ | cytosol | 3.1.1.- | BE07_RS00915 | -
GALCTD: galactarate dehydratase | D-Galactarate => 5-Dehydro-4-deoxy-D-glucarate + H2O | cytosol | 4.2.1.42 | BE07_RS06015 or (WP_001226597.1 or BE07_RS03125) | -
GLCRAL: 5-dehydro-4-deoxyglucarate aldolase | 5-Dehydro-4-deoxy-D-glucarate => 2-Hydroxy-3-oxopropanoate + Pyruvate | cytosol | 4.1.2.20 | BE07_RS06025 | -
2DH3DGLCA: 2-dehydro-3-deoxyglucarate aldolase (EC 4.1.2.20) | 2-Hydroxy-3-oxopropanoate + Pyruvate <=> 2-Dehydro-3-deoxy-D-glucarate | cytosol | 4.1.2.20 | BE07_RS06025 | -
GLCRD: glucarate dehydratase | D-glucarate(2-) => 5-Dehydro-4-deoxy-D-glucarate + H2O | cytosol | 4.2.1.40 | WP_000098255.1 or BE07_RS07695 | -
GLCRHL: D-glucarate hydro-lyase | D-glucarate(2-) => 2-Dehydro-3-deoxy-D-glucarate + H2O | cytosol | 4.2.1.40 | BE07_RS07695 or WP_000098255.1 | -
LGCN14LACH: L-Gulono-1,4-lactone lactonohydrolase | L-gulono-1,4-lactone + H2O <=> L-gulonate + H+ | cytosol | - | WP_000635546.1 | -